pso_input (HerbertYao/algal-pcFBA): Tyrosine metabolism
Organism: Chlamydomonas reinhardtii
7 reactions and 9 genes.

reaction | equation | compartment | EC | gene rule | PMID
TAT: L-tyrosine:2-oxoglutarate aminotransferase | 2-Oxoglutarate [cytosol] + L-Tyrosine [cytosol] + 4.2735 enzyme_TAT ⇌ 3-(4-Hydroxyphenyl)pyruvate [cytosol] + L-Glutamate [cytosol] + 4.2735 enzyme_TAT_rev | several | - | Cre02.g097900.t1.2 or Cre09.g387726.t1.1 or Cre02.g147302.t1.1 | -
34HPPYRI: 3-(4-Hydroxyphenyl)pyruvate keto-enol-isomerase | 3-(4-Hydroxyphenyl)pyruvate [cytosol] + 4.2735 enzyme_34HPPYRI ⇌ 2-Hydroxy-3-(4-hydroxyphenyl)propenoate [cytosol] + 4.2735 enzyme_34HPPYRI_rev | several | 5.3.2.1, 5.3.2.6 | Cre17.g700100.t1.1 | -
HPPD: p-hydroxyphenylpyruvate dioxygenase | 3-(4-Hydroxyphenyl)pyruvate [cytosol] + O2 [cytosol] + 4.2735 enzyme_HPPD → CO2 [cytosol] + Homogentisate [cytosol] + 4.2735 enzyme_HPPD_rev | several | - | Cre09.g398993.t1.1 or Cre09.g399030.t1.1 | -
HGDO: homogentisate 1,2-dioxygenase | Homogentisate [cytosol] + O2 [cytosol] + 4.2735 enzyme_HGDO → 4-Maleylacetoacetate [cytosol] + H+ [cytosol] + 4.2735 enzyme_HGDO_rev | several | - | Cre02.g091200.t1.1 | -
MAAI: maleylacetoacetate isomerase | 4-Maleylacetoacetate [cytosol] + 4.2735 enzyme_MAAI → 4-Fumarylacetoacetate [cytosol] + 4.2735 enzyme_MAAI_rev | several | - | Cre11.g467690.t1.1 | -
FAA: fumarylacetoacetase | 4-Fumarylacetoacetate [cytosol] + H2O [cytosol] + 4.2735 enzyme_FAA → Acetoacetate [cytosol] + Fumarate [cytosol] + H+ [cytosol] + 4.2735 enzyme_FAA_rev | several | - | Cre17.g732802.t1.1 | -
MAAIn: maleylacetoacetate isomerase, nucleus | 4-Maleylacetoacetate [nucleus] + 4.2735 enzyme_MAAIn → 4-Fumarylacetoacetate [nucleus] + 4.2735 enzyme_MAAIn_rev | several | 5.2.1.2 | Cre11.g467690.t1.1 | -

Genes: Cre17.g700100.t1.1, Cre02.g097900.t1.2, Cre09.g387726.t1.1, Cre02.g147302.t1.1, Cre17.g732802.t1.1, Cre02.g091200.t1.1, Cre09.g398993.t1.1, Cre09.g399030.t1.1, Cre11.g467690.t1.1